Inositol phosphate metabolism in Acinetobacter baumannii AB TG2022
Subsystem of AGORA2 Acinetobacter baumannii AB TG2022, a genome-scale metabolic model of Acinetobacter baumannii AB TG2022, version 2.01. It holds 3 reactions and 1 gene.

1. Myo-Inositol 1-Phosphatase (MI1PP), EC 3.1.3.25
   H2O + 1D-myo-inositol 1-phosphate(2-) => myo-inositol + phosphate  (cytosol)
   Genes: B772_RS0108740

2. Myo-Inositol 3-Phosphatase (MI3PP), EC 3.1.3.25
   H2O + 1D-myo-inositol 3-phosphate(2-) => myo-inositol + phosphate  (cytosol)
   Genes: B772_RS0108740

3. Myo-Inositol 4-Phosphatase (MI4PP), EC 3.1.3.25
   H2O + 1D-myo-inositol 4-phosphate(2-) => myo-inositol + phosphate  (cytosol)
   Genes: B772_RS0108740